Cardiolipin Biosynthesis CL(10:0/12:0/13:0/i-20:0) (SMP0176489, PW178181)

Organism: Homo sapiens
Category: Metabolite Pathway / Metabolic

Summary
Cardiolipin (CL) is an important component of the inner mitochondrial membrane where it constitutes about 20% of the total lipid composition. It is essential for the optimal function of numerous enzymes that are involved in mitochondrial energy metabolism (Wikipedia). Cardiolipin biosynthesis occurs mainly in the mitochondria, but there also exists an alternative synthesis route for CDP-diacylglycerol that takes place in the endoplasmic reticulum. This second route may supplement this pathway. All membrane-localized enzymes are coloured dark green in the image. First, dihydroxyacetone phosphate (or glycerone phosphate) from glycolysis is used by the cytosolic enzyme glycerol-3-phosphate dehydrogenase [NAD(+)] to synthesize sn-glycerol 3-phosphate. Second, the mitochondrial outer membrane enzyme glycerol-3-phosphate acyltransferase esterifies an acyl-group to the sn-1 position of sn-glycerol 3-phosphate to form 1-acyl-sn-glycerol 3-phosphate (lysophosphatidic acid or LPA). Third, the enzyme 1-acyl-sn-glycerol-3-phosphate acyltransferase converts LPA into phosphatidic acid (PA or 1,2-diacyl-sn-glycerol 3-phosphate) by esterifying an acyl-group to the sn-2 position of the glycerol backbone. PA is then transferred to the inner mitochondrial membrane to continue cardiolipin synthesis. Fourth, magnesium-dependent phosphatidate cytidylyltransferase catalyzes the conversion of PA into CDP-diacylglycerol. Fifth, CDP-diacylglycerol--glycerol-3-phosphate 3-phosphatidyltransferase synthesizes phosphatidylglycerophosphate (PGP). Sixth, phosphatidylglycerophosphatase and protein-tyrosine phosphatase dephosphorylates PGP to form phosphatidylglycerol (PG). Last, cardiolipin synthase catalyzes the synthesis of cardiolipin by transferring a phosphatidyl group from a second CDP-diacylglycerol to PG. It requires a divalent metal cation cofactor.

Reactions among these elements
1. Dihydroxyacetone phosphate + NADH => Glycerol 3-phosphate + NAD; catalyst: Glycerol-3-phosphate dehydrogenase [NAD(+)], cytoplasmic (GPD1)
2. Decanoyl-CoA + Glycerol 3-phosphate => Coenzyme A + LysoPA(10:0/0:0); catalyst: Glycerol-3-phosphate acyltransferase (GPAM), glycerol-3-phosphate acyltransferase
3. LysoPA(10:0/0:0) + Lauroyl-CoA => Coenzyme A + PA(10:0/12:0); catalyst: 1-Acyl-sn-glycerol-3-phosphate acyltransferase epsilon

Proteins
Glycerol-3-phosphate dehydrogenase [NAD(+)], cytoplasmic (GPD1, P21695); 1-Acyl-sn-glycerol-3-phosphate acyltransferase epsilon (AGPAT5, Q9NUQ2); Phosphatidate cytidylyltransferase 2 (CDS2, O95674); CDP-diacylglycerol--glycerol-3-phosphate 3-phosphatidyltransferase, mitochondrial (PGS1, Q32NB8); Phosphatidylglycerophosphatase and protein-tyrosine phosphatase 1 (PTPMT1, Q8WUK0); Cardiolipin synthase (CRLS1, Q9UJA2); Glycerol-3-phosphate acyltransferase

Genes in the diagram
GPAM

Metabolites
CDP-DG(10:0/12:0); Coenzyme A; Cytidine monophosphate; Cytidine triphosphate; Decanoyl-CoA; Dihydroxyacetone phosphate; Glycerol 3-phosphate; Hydrogen Ion; Lauroyl-CoA; LysoPA(10:0/0:0); NAD; NADH; PA(10:0/12:0); PG(16:0/16:0); PGP(10:0/12:0); Phosphate; Pyrophosphate; Water

References
PMID 16678169, PMID 21173190, PMID 22409430, PMID 16460752, PMID 24549054, PMID 7772607, PMID 14702039, PMID 17974005